One subsystem of agita_genomic (mishakula-group/Dechloromonas_agitata_GSM), a genome-scale metabolic model of an organism or community that the file does not name: 3 reactions and 3 genes.

- H+-c0 + NADPH-c0 + Acetoacetyl-CoA-c0 => NADP-c0 + (S)-3-Hydroxybutyryl-CoA-c0 in the cytosol. (S)-3-Hydroxybutanoyl-CoA:NADP+ oxidoreductase (EC 1.1.1.157), encoded by NZ_KI912532_1_268510_267038.
- 2 H+-c0 + NADPH-c0 + Acetoacetyl-CoA-c0 => NADP-c0 + 3-Hydroxybutanoyl-CoA in the cytosol. (S)-3-Hydroxybutanoyl-CoA:NADP+ oxidoreductase (EC 1.1.1.36), encoded by NZ_KI912532_1_2270378_2272243 or NZ_KI912532_1_268510_267038.
- H+-c0 + NADH-c0 + 3-Oxoadipyl-CoA-c0 => NAD-c0 + (3S)-3-Hydroxyadipyl-CoA-c0 in the cytosol. (S)-3-hydroxyacyl-CoA:NAD+ oxidoreductase (EC 1.1.1.35), encoded by NZ_KI912532_1_2270363_2272231.

Subsystem: PYR-TO-BUT-NADPH